One subsystem of bin_7_unicycler (gzampieri/coco_paper), a genome-scale metabolic model of an organism or community that the file does not name: 4 reactions.
The model file names no subsystems; reactions are grouped by the subsystem or pathway that their identifiers have in BiGG, VMH, KEGG or MetaCyc, so a group may be only a fragment of its pathway.

reaction | equation | compartment | EC | gene rule | PMID
FAO10 | ATP + 9 CoA + 7 FAD + 8 H2O + 8 NAD+ + Octadecenoate (n-C18:1) -> 9 Acetyl-CoA + AMP + 7 FADH2 + 8 H+ + 8 NADH + Diphosphate | cytosol | - | - | -
FAO11 | ATP + 8 CoA + 6 FAD + 7 H2O + Hexadecenoate (n-C16:1) + 7 NAD+ -> 8 Acetyl-CoA + AMP + 6 FADH2 + 7 H+ + 7 NADH + Diphosphate | cytosol | - | - | -
Fatty acid oxidation (n-C16:0) | ATP + 8 CoA + 7 FAD + 7 H2O + Hexadecanoate (n-C16:0) + 7 NAD+ -> 8 Acetyl-CoA + AMP + 7 FADH2 + 7 H+ + 7 NADH + Diphosphate | cytosol | - | - | -
Fatty acid oxidation (octadecanoate) | ATP + 9 CoA + 8 FAD + 8 H2O + 8 NAD+ + Octadecanoate (n-C18:0) -> 9 Acetyl-CoA + AMP + 8 FADH2 + 8 H+ + 8 NADH + Diphosphate | cytosol | - | - | -

Subsystem: Fatty Acid Metabolism